Bacterial chemotaxis - Bacillus sp. PGP15
KEGG pathway bapp02030
Organism: Bacillus sp. PGP15 (Prokaryotes > Bacteria > Bacilli > Bacillus)
The steps and any description are KEGG's general ones. This genome's genes are matched to them by orthology.
Only part of this genome's gene assignments is listed here.
Class: Cellular Processes > Cell motility

Genes:
fliM (MU858_08365): flagellar motor switch protein FliM [K02416]
